A KEGG organism pathway
Organism: Planococcus sp. MB-3u-03 (Prokaryotes > Bacteria > Bacilli > Planococcus)
Projected from a reference pathway through KEGG orthologs, so not all of it need apply to this organism.

## Reaction sequence 1
1) L-Aspartate => Iminoaspartate. L-Aspartate + Oxygen <=> Iminoaspartate + Hydrogen peroxide (R00481, EC 1.4.3.16). Catalysed by L-aspartate oxidase: nadB (CW734_05280).
2) Iminoaspartate => Quinolinate. Quinolinate + 2 H2O + Orthophosphate <=> Iminoaspartate + Glycerone phosphate (R04292, EC 2.5.1.72). Catalysed by quinolinate synthase: CW734_05290.
3) Quinolinate => Nicotinate D-ribonucleotide. Nicotinate D-ribonucleotide + Diphosphate + CO2 <=> Quinolinate + 5-Phospho-alpha-D-ribose 1-diphosphate (R03348, EC 2.4.2.19). Catalysed by nicotinate-nucleotide pyrophosphorylase (carboxylating): CW734_05285.
4) Nicotinate D-ribonucleotide <=> Deamino-NAD+. ATP + Nicotinate D-ribonucleotide <=> Diphosphate + Deamino-NAD+ (R03005, EC 2.7.7.18). Catalysed by nicotinate-nucleotide adenylyltransferase: nadD (CW734_08800).
5) Deamino-NAD+ => NAD+. ATP + Deamino-NAD+ + Ammonia <=> AMP + Diphosphate + NAD+ (R00189, EC 6.3.1.5). Catalysed by NAD+ synthase: CW734_05945.

## Further reactions
Succinate semialdehyde => Succinate. Succinate semialdehyde + NAD+ + H2O <=> Succinate + NADH + H+ (R00713, EC 1.2.1.16). Catalysed by succinate-semialdehyde dehydrogenase / glutarate-semialdehyde dehydrogenase: gabD (CW734_12580).
Succinate semialdehyde => Succinate. Succinate semialdehyde + NADP+ + H2O <=> Succinate + NADPH + H+ (R00714, EC 1.2.1.16, 1.2.1.79). Catalysed by succinate-semialdehyde dehydrogenase / glutarate-semialdehyde dehydrogenase: gabD.
Nicotinate D-ribonucleotide <=> Nicotinate. Nicotinate D-ribonucleotide + Diphosphate + ADP + Orthophosphate <=> Nicotinate + 5-Phospho-alpha-D-ribose 1-diphosphate + ATP + H2O + H+ (R01724, EC 6.3.4.21). Catalysed by nicotinate phosphoribosyltransferase: CW734_05940.
Nicotinate D-ribonucleotide => Nicotinate D-ribonucleoside. Nicotinate D-ribonucleotide + H2O <=> Nicotinate D-ribonucleoside + Orthophosphate (R03346, EC 3.1.3.5). Catalysed by 5'-nucleotidase / UDP-sugar diphosphatase: CW734_14010.
Nicotinate D-ribonucleoside <=> Nicotinate. Nicotinate D-ribonucleoside + Orthophosphate <=> Nicotinate + alpha-D-Ribose 1-phosphate + H+ (R02295, EC 2.4.2.1). Catalysed by purine-nucleoside phosphorylase: deoD (CW734_10305).
Nicotinamide D-ribonucleotide <=> NAD+. ATP + Nicotinamide D-ribonucleotide <=> Diphosphate + NAD+ (R00137, EC 2.7.7.18). Catalysed by nicotinate-nucleotide adenylyltransferase: nadD.
NAD+ => NADP+. ATP + NAD+ <=> ADP + NADP+ (R00104, EC 2.7.1.23). Catalysed by NAD+ kinase: CW734_12180.
Nicotinamide D-ribonucleotide => Nicotinamide-beta-riboside. Nicotinamide D-ribonucleotide + H2O <=> Nicotinamide-beta-riboside + Orthophosphate (R02323, EC 3.1.3.5). Catalysed by 5'-nucleotidase / UDP-sugar diphosphatase: CW734_14010.
Nicotinamide-beta-riboside <=> Nicotinamide. Nicotinamide-beta-riboside + Orthophosphate <=> Nicotinamide + alpha-D-Ribose 1-phosphate (R02294, EC 2.4.2.1). Catalysed by purine-nucleoside phosphorylase: deoD.

The pathway described above: Nicotinate and nicotinamide metabolism - Planococcus sp. MB-3u-03
KEGG pathway plx00760
Class: Metabolism > Metabolism of cofactors and vitamins

## Modules complete in this genome
NAD biosynthesis, aspartate => quinolinate => NAD (M00115)
